# phospholipid biosynthesis (CL(17:0cycw7c/17:0cycw7c/14:0/18:1(9Z))) (PW001706)

Organism: Escherichia coli K-12 MG1655
Source: ECMDB

## Reactions of these enzymes among the pathway's metabolites
1. Dihydroxyacetone phosphate + Hydrogen Ion + NADPH => NADP + Glycerol 3-phosphate; enzyme: Glycerol-3-phosphate dehydrogenase [NAD(P)+] (gpsA)
2. DG(19:1(9Z)/18:1(9Z)/0:0) + Hydrogen Ion + Cytidine triphosphate => Pyrophosphate + CDP-DG(19:1(9Z)/18:1(9Z)); enzyme: Phosphatidate cytidylyltransferase (cdsA)
3. CDP-DG(19:1(9Z)/18:1(9Z)) + Glycerol 3-phosphate => Hydrogen Ion + Cytidine monophosphate + PGP(18:1(9Z)/18:1(9Z)); enzyme: CDP-diacylglycerol--glycerol-3-phosphate 3-phosphatidyltransferase (pgsA)

## Proteins
1-acyl-sn-glycerol-3-phosphate acyltransferase (plsC, b3018, P26647); Acyl carrier protein (acpP, b1094, P0A6A8); CDP-diacylglycerol--glycerol-3-phosphate 3-phosphatidyltransferase (pgsA, b1912, P0ABF8); CDP-diacylglycerol--serine O-phosphatidyltransferase (pssA, b2585, P23830); Cardiolipin synthase C (clsC, b1046, P75919); Glycerol-3-phosphate acyltransferase (plsB, b4041, P0A7A7); Glycerol-3-phosphate dehydrogenase [NAD(P)+] (gpsA, b3608, P0A6S7); Phosphatidate cytidylyltransferase (cdsA, b0175, P0ABG1)

## Metabolites
CDP-DG(19:1(9Z)/18:1(9Z)); CL(17:0cycw7c/17:0cycw7c/14:0/18:1(9Z)); Coenzyme A; Cytidine monophosphate; Cytidine triphosphate; DG(19:1(9Z)/18:1(9Z)/0:0); Dihydroxyacetone phosphate; Ethanolamine; Glycerol 3-phosphate; Hydrogen ion; L-Serine; LPA(18:1(9Z)/0:0); NADP; NADPH; Octadecenoyl-CoA (N-C18:1CoA); PE(17:0cycw7c/17:0cycw7c); PG(14:0(3-OH)/18:1(9Z)); PGP(18:1(9Z)/18:1(9Z)); PS(19:iso/18:1(9Z)); Pyrophosphate; Stearoyl-CoA